EMBL GEMs Streptococcus cristatus AS 1 3089: Carbohydrates and related molecules
Organism: Streptococcus cristatus AS 1 3089
8 reactions and 3 genes.
The model file names no subsystems; reactions are grouped by the subsystem or pathway that their identifiers have in BiGG, VMH, KEGG or MetaCyc, so a group may be only a fragment of its pathway.

reaction | equation | compartment | EC | gene rule | PMID
Arabinose reductase | L-Arabinose + H+ + Nicotinamide adenine dinucleotide phosphate - reduced <-> Nicotinamide adenine dinucleotide phosphate + L Arabinitol | cytosol | 1.1.1.2, 1.1.1.21 | WP_015605360.1 | -
Beta glucosidase  cellobiose | H2O + Cellobiose -> 2 D-Glucose | extracellular space | 3.2.1.21, 3.2.1.74 | WP_041826823.1 | -
Beta glucosidase  methyl alpha D glucoside | H2O + Alpha Methyl D glucoside -> D-Glucose + Methanol | extracellular space | 3.2.1.21 | WP_041826823.1 | -
Beta glucosidase | H2O + Beta Methylglucoside -> D-Glucose + Methanol | extracellular space | 3.2.1.21 | WP_041826823.1 | -
FORAMD | H2O + Formamide -> Formate + Ammonium | cytosol | 3.5.1.49 | - | -
Glyoxalate carboligase | 2 Glyoxylate + H+ -> CO2 + 2 Hydroxy 3 oxopropanoate | cytosol | 4.1.1.47 | WP_015604335.1 | -
2 hydroxy 3 oxopropionate reductase  NAD | (R)-Glycerate + Nicotinamide adenine dinucleotide <-> H+ + Nicotinamide adenine dinucleotide - reduced + 2 Hydroxy 3 oxopropanoate | cytosol | 1.1.1, 1.1.1.60 | - | -
Salicin 6 phosphate glucohydrolase | H2O + Salicin 6-phosphate -> D-Glucose 6-phosphate + 2 Hydroxymethyl phenol | cytosol | 3.2.1.86 | WP_041826823.1 | -